Plant polysaccharide degradation in Clostridium bolteae 90B3
Subsystem of AGORA2 Clostridium bolteae 90B3, a genome-scale metabolic model of Clostridium bolteae 90B3, version 2.01. It holds 7 reactions and 20 genes.

1. UDP-apiose:apigenin 7-O-beta-D-glucoside 2-O-beta-D-apiofuranosyltransferase (ABGAFT)
   Apigenin 7-O-beta-D-glucoside + UDP-apiose <-> Apigenin 7-O-[beta-D-apiosyl-(1->2)-beta-D-glucoside] + H+ + UDP  (cytosol)
   Genes: HMPREF1089_RS17770

2. ATP:L-arabinose 1-phosphotransferase (ARABPT)
   L-arabinose + ATP <-> ADP + beta-L-Arabinose 1-phosphate  (cytosol)
   Genes: HMPREF1089_RS08270 or HMPREF1089_RS19065 or WP_002575118.1

3. a-galactosidase (stachyose) (STYSGH), EC 3.2.1.22
   H2O + Stachyose <-> D-Galactose + Raffinose  (cytosol)
   Genes: HMPREF1089_RS25890 or WP_002578926.1 or WP_002575356.1 or WP_002576068.1 or HMPREF1089_RS06770 or HMPREF1089_RS06935 or HMPREF1089_RS01925 or HMPREF1089_RS25265 or HMPREF1089_RS09885 or WP_002577124.1
   MetaNetX MNXR35877

4. Raffinose galactohydrolase (RAFGH), EC 3.2.1.22
   H2O + Raffinose -> D-Galactose + Sucrose  (cytosol)
   Genes: HMPREF1089_RS25265 or WP_002577124.1 or HMPREF1089_RS09885 or HMPREF1089_RS06770 or HMPREF1089_RS01925 or HMPREF1089_RS06935 or WP_002576068.1 or HMPREF1089_RS25890 or WP_002575356.1 or WP_002578926.1
   MetaNetX MNXR32322

5. sucrose hydrolyzing enzyme (SUCR), EC 3.2.1.26
   H2O + Sucrose -> D-Fructose + D-glucose  (cytosol)
   Genes: (HMPREF1089_RS01895 or HMPREF1089_RS25895) or (WP_002578931.1 or HMPREF1089_RS25900)
   MetaNetX MNXR93687

6. raffinose hydrolyzing enzyme (RAFH), EC 3.2.1.26
   H2O + Raffinose -> D-Fructose + Melibiose  (cytosol)
   Genes: HMPREF1089_RS09325 or HMPREF1089_RS21675
   MetaNetX MNXR84097

7. a-galactosidase (melibiose) (GALS3), EC 3.2.1.22
   H2O + Melibiose -> D-Galactose + D-glucose  (cytosol)
   Genes: HMPREF1089_RS09885 or WP_002577124.1 or HMPREF1089_RS25265 or HMPREF1089_RS06770 or HMPREF1089_RS06935 or HMPREF1089_RS01925 or WP_002576068.1 or WP_002578926.1 or WP_002575356.1 or HMPREF1089_RS25890
   MetaNetX MNXR93706